Cardiolipin Biosynthesis CL(12:0/i-14:0/i-14:0/a-17:0) (SMP0193748)

Organism: Homo sapiens
Category: Metabolite Pathway / Metabolic

Description
Cardiolipin (CL) is an important component of the inner mitochondrial membrane where it constitutes about 20% of the total lipid composition. It is essential for the optimal function of numerous enzymes that are involved in mitochondrial energy metabolism (Wikipedia). Cardiolipin biosynthesis occurs mainly in the mitochondria, but there also exists an alternative synthesis route for CDP-diacylglycerol that takes place in the endoplasmic reticulum. This second route may supplement this pathway. All membrane-localized enzymes are coloured dark green in the image. First, dihydroxyacetone phosphate (or glycerone phosphate) from glycolysis is used by the cytosolic enzyme glycerol-3-phosphate dehydrogenase [NAD(+)] to synthesize sn-glycerol 3-phosphate. Second, the mitochondrial outer membrane enzyme glycerol-3-phosphate acyltransferase esterifies an acyl-group to the sn-1 position of sn-glycerol 3-phosphate to form 1-acyl-sn-glycerol 3-phosphate (lysophosphatidic acid or LPA). Third, the enzyme 1-acyl-sn-glycerol-3-phosphate acyltransferase converts LPA into phosphatidic acid (PA or 1,2-diacyl-sn-glycerol 3-phosphate) by esterifying an acyl-group to the sn-2 position of the glycerol backbone. PA is then transferred to the inner mitochondrial membrane to continue cardiolipin synthesis. Fourth, magnesium-dependent phosphatidate cytidylyltransferase catalyzes the conversion of PA into CDP-diacylglycerol. Fifth, CDP-diacylglycerol--glycerol-3-phosphate 3-phosphatidyltransferase synthesizes phosphatidylglycerophosphate (PGP). Sixth, phosphatidylglycerophosphatase and protein-tyrosine phosphatase dephosphorylates PGP to form phosphatidylglycerol (PG). Last, cardiolipin synthase catalyzes the synthesis of cardiolipin by transferring a phosphatidyl group from a second CDP-diacylglycerol to PG. It requires a divalent metal cation cofactor.

Reactions among these elements
1. Dihydroxyacetone phosphate + NADH => Glycerol 3-phosphate + NAD; catalysed by Glycerol-3-phosphate dehydrogenase [NAD(+)], cytoplasmic (GPD1)
2. Lauroyl-CoA + Glycerol 3-phosphate => Coenzyme A + LysoPA(12:0/0:0); catalysed by Glycerol-3-phosphate acyltransferase (GPAM), glycerol-3-phosphate acyltransferase

Proteins
Glycerol-3-phosphate dehydrogenase [NAD(+)], cytoplasmic (GPD1, P21695); 1-Acyl-sn-glycerol-3-phosphate acyltransferase epsilon (AGPAT5, Q9NUQ2); Phosphatidate cytidylyltransferase 2 (CDS2, O95674); CDP-diacylglycerol--glycerol-3-phosphate 3-phosphatidyltransferase, mitochondrial (PGS1, Q32NB8); Phosphatidylglycerophosphatase and protein-tyrosine phosphatase 1 (PTPMT1, Q8WUK0); Cardiolipin synthase (CRLS1, Q9UJA2); Glycerol-3-phosphate acyltransferase

Genes in the diagram
GPAM

Metabolites
CDP-DG(i-14:0/a-17:0); Coenzyme A; Cytidine monophosphate; Cytidine triphosphate; Dihydroxyacetone phosphate; Glycerol 3-phosphate; Hydrogen Ion; Isotetradecanoyl-CoA; Lauroyl-CoA; LysoPA(12:0/0:0); NAD; NADH; PG(16:0/16:0); Phosphate; Pyrophosphate; Water

References
PMID 16678169, PMID 21173190, PMID 22409430, PMID 16460752, PMID 24549054, PMID 7772607, PMID 14702039, PMID 17974005